Fatty acid elongation in Blautia coccoides == Blautia producta (metagenomic species pangenome msp_0180)
Subsystem of Gut microbiome atlas model msp_0180, a genome-scale metabolic model of Blautia coccoides == Blautia producta (metagenomic species pangenome msp_0180). It holds 3 reactions.
The model file names no subsystems; reactions are grouped by the subsystem or pathway that their identifiers have in BiGG, VMH, KEGG or MetaCyc, so a group may be only a fragment of its pathway.

reaction | equation | compartment | EC | gene rule | PMID
rxn00874: Acetyl-CoA:acetyl-CoA C-acetyltransferase | CoA + 3-Oxohexanoyl-CoA → Acetyl-CoA + Butyryl-CoA | cytosol | 2.3.1.9, 2.3.1.16 | - | -
rxn00943: Palmitoyl-CoA hydrolase | H2O + Palmitoyl-CoA → CoA + H+ + Palmitate | cytosol | 3.1.2.2, 3.1.2.22 | - | -
rxn06038: (3R)-3-Hydroxyacyl-CoA:NADP+ oxidoreductase | NADPH + H+ + 3-Oxoacyl-CoA → NADP + (R)-3-Hydroxyacyl-CoA | cytosol | 1.1.1.36 | - | -